Bile acid recycling in Homo sapiens
Subsystem of blankName (saracardoso/Metabolic_Models), a genome-scale metabolic model of Homo sapiens. It holds 33 reactions and 16 genes.

- H2O + sulfoglycolithocholate -> glycolithocholate + H+ + sulfate in the cytosol. MAR01847 (EC 3.1.6.2), encoded by STS. PMID 1606923, 10049998.
- AMP + choloyl-CoA + PPi <-> ATP + cholate + CoA in the endoplasmic reticulum. MAR01848 (EC 6.2.1.7), encoded by SLC27A5 or SLC27A2. PMID 10749848, 10884298, 438652.
- cholate [extracellular] + GSH [cytosol] + HCO3- [cytosol] -> cholate [cytosol] + GSH [extracellular] + HCO3- [extracellular]. MAR01875, encoded by SLC7A9 or SLCO1A2 or SLCO1B3. PMID 11076394, 11076396, 14579113. Closed in the default model.
- cholate [extracellular] + glutathionyl-leukotriene C4 [cytosol] + HCO3- [cytosol] <-> cholate [cytosol] + glutathionyl-leukotriene C4 [extracellular] + HCO3- [extracellular]. MAR01880, encoded by SLC7A9 or SLCO1A2 or SLCO1B3. PMID 11076394, 11076396, 14579113.
- chenodiol [extracellular] + glutathionyl-leukotriene C4 [cytosol] + HCO3- [cytosol] <-> chenodiol [cytosol] + glutathionyl-leukotriene C4 [extracellular] + HCO3- [extracellular]. MAR01886, encoded by SLC7A9 or SLCO1A2 or SLCO1B3. PMID 11076394, 11076396, 14579113.
- ATP [cytosol] + chenodiol [cytosol] + H2O [cytosol] -> ADP [cytosol] + chenodiol [extracellular] + H+ [cytosol] + Pi [cytosol]. MAR01853, encoded by ABCC2 or ABCC1. PMID 14716480, 15209530, 15297262. Closed in the default model.
- chenodiol [extracellular] + 2 Na+ [extracellular] -> chenodiol [cytosol] + 2 Na+ [cytosol]. MAR01864, encoded by SLC10A1 or SLC10A2. PMID 11076396, 11819755, 17404808, 6384004. Closed in the default model.
- chenodiol [extracellular] + HCO3- [cytosol] + S-glutathionyl-2-4-dinitrobenzene [cytosol] -> chenodiol [cytosol] + HCO3- [extracellular] + S-glutathionyl-2-4-dinitrobenzene [extracellular]. MAR01887, encoded by SLC7A9 or SLCO1A2 or SLCO1B3. PMID 11076394, 11076396, 14579113. Closed in the default model.
- glycocholate [extracellular] + GSH [cytosol] + HCO3- [cytosol] <-> glycocholate [cytosol] + GSH [extracellular] + HCO3- [extracellular]. MAR01876, encoded by SLC7A9 or SLCO1A2 or SLCO1B3. PMID 11076394, 11076396, 14579113.
- ATP [cytosol] + glycocholate [cytosol] + H2O [cytosol] -> ADP [cytosol] + glycocholate [extracellular] + H+ [cytosol] + Pi [cytosol]. MAR01868, encoded by ABCB11 or ABCC3 or ABCC4 or SLC51A or SLC51B or ABCC11. PMID 12663868, 17404808, 11076396. Closed in the default model.
- glycocholate [extracellular] + Na+ [extracellular] -> glycocholate [cytosol] + Na+ [cytosol]. MAR01862, encoded by SLC10A1 or SLC10A2. PMID 15297262. Closed in the default model.
- glycocholate [extracellular] + 2 Na+ [extracellular] -> glycocholate [cytosol] + 2 Na+ [cytosol]. MAR01863, encoded by SLC10A1 or SLC10A2. PMID 11076396, 11819755, 17404808, 6384004. Closed in the default model.
- glutathionyl-leukotriene C4 [cytosol] + glycocholate [extracellular] + HCO3- [cytosol] -> glutathionyl-leukotriene C4 [extracellular] + glycocholate [cytosol] + HCO3- [extracellular]. MAR01883, encoded by SLC7A9 or SLCO1A2 or SLCO1B3. PMID 11076394, 11076396, 14579113. Closed in the default model.
- GSH [cytosol] + HCO3- [cytosol] + taurocholate [extracellular] <-> GSH [extracellular] + HCO3- [extracellular] + taurocholate [cytosol]. MAR01877, encoded by SLC7A9 or SLCO1A2 or SLCO1B3. PMID 11076394, 11076396, 14579113.
- GSH [cytosol] + HCO3- [cytosol] + taurochenodeoxycholate [extracellular] <-> GSH [extracellular] + HCO3- [extracellular] + taurochenodeoxycholate [cytosol]. MAR01879, encoded by SLC7A9 or SLCO1A2 or SLCO1B3. PMID 11076394, 11076396, 14579113.
- ATP [cytosol] + H2O [cytosol] + taurochenodeoxycholate [cytosol] -> ADP [cytosol] + H+ [cytosol] + Pi [cytosol] + taurochenodeoxycholate [extracellular]. MAR01872, encoded by ABCB11 or ABCC1 or ABCC3 or ABCC4 or SLC51A or SLC51B. PMID 12663868, 17404808, 11076396. Closed in the default model.
- 2 Na+ [extracellular] + taurochenodeoxycholate [extracellular] -> 2 Na+ [cytosol] + taurochenodeoxycholate [cytosol]. MAR01866, encoded by SLC10A1 or SLC10A2. PMID 11076396, 11819755, 17404808, 6384004. Closed in the default model.
- glutathionyl-leukotriene C4 [cytosol] + HCO3- [cytosol] + taurochenodeoxycholate [extracellular] -> glutathionyl-leukotriene C4 [extracellular] + HCO3- [extracellular] + taurochenodeoxycholate [cytosol]. MAR01892, encoded by SLC7A9 or SLCO1A2 or SLCO1B3. PMID 11076394, 11076396, 14579113. Closed in the default model.
- HCO3- [cytosol] + S-glutathionyl-2-4-dinitrobenzene [cytosol] + taurochenodeoxycholate [extracellular] -> HCO3- [extracellular] + S-glutathionyl-2-4-dinitrobenzene [extracellular] + taurochenodeoxycholate [cytosol]. MAR01893, encoded by SLC7A9 or SLCO1A2 or SLCO1B3. PMID 11076394, 11076396, 14579113. Closed in the default model.
- HCO3- [cytosol] + S-glutathionyl-ethacrynic acid [cytosol] + taurochenodeoxycholate [extracellular] -> HCO3- [extracellular] + S-glutathionyl-ethacrynic acid [extracellular] + taurochenodeoxycholate [cytosol]. MAR01894, encoded by SLC7A9 or SLCO1A2 or SLCO1B3. PMID 11076394, 11076396, 14579113. Closed in the default model.
- ATP [cytosol] + H2O [cytosol] + taurocholate [cytosol] -> ADP [cytosol] + H+ [cytosol] + Pi [cytosol] + taurocholate [extracellular]. MAR01870, encoded by ABCB11 or ABCC3 or ABCC4 or SLC51A or SLC51B or ABCC11. PMID 12663868, 17404808, 11076396. Closed in the default model.
- 2 Na+ [extracellular] + taurocholate [extracellular] -> 2 Na+ [cytosol] + taurocholate [cytosol]. MAR01865, encoded by SLC10A1 or SLC10A2. PMID 11076396, 11819755, 17404808, 6384004. Closed in the default model.
- glutathionyl-leukotriene C4 [cytosol] + HCO3- [cytosol] + taurocholate [extracellular] -> glutathionyl-leukotriene C4 [extracellular] + HCO3- [extracellular] + taurocholate [cytosol]. MAR01889, encoded by SLC7A9 or SLCO1A2 or SLCO1B3. PMID 11076394, 11076396, 14579113. Closed in the default model.
- HCO3- [cytosol] + S-glutathionyl-2-4-dinitrobenzene [cytosol] + taurocholate [extracellular] -> HCO3- [extracellular] + S-glutathionyl-2-4-dinitrobenzene [extracellular] + taurocholate [cytosol]. MAR01890, encoded by SLC7A9 or SLCO1A2 or SLCO1B3. PMID 11076394, 11076396, 14579113. Closed in the default model.
- HCO3- [cytosol] + S-glutathionyl-ethacrynic acid [cytosol] + taurocholate [extracellular] -> HCO3- [extracellular] + S-glutathionyl-ethacrynic acid [extracellular] + taurocholate [cytosol]. MAR01891, encoded by SLC7A9 or SLCO1A2 or SLCO1B3. PMID 11076394, 11076396, 14579113. Closed in the default model.
- glycocholate [extracellular] + HCO3- [cytosol] + S-glutathionyl-2-4-dinitrobenzene [cytosol] -> glycocholate [cytosol] + HCO3- [extracellular] + S-glutathionyl-2-4-dinitrobenzene [extracellular]. MAR01884, encoded by SLC7A9 or SLCO1A2 or SLCO1B3. PMID 11076394, 11076396, 14579113. Closed in the default model.
- glycocholate [extracellular] + HCO3- [cytosol] + S-glutathionyl-ethacrynic acid [cytosol] -> glycocholate [cytosol] + HCO3- [extracellular] + S-glutathionyl-ethacrynic acid [extracellular]. MAR01885, encoded by SLC7A9 or SLCO1A2 or SLCO1B3. PMID 11076394, 11076396, 14579113. Closed in the default model.
- chenodiol [extracellular] + HCO3- [cytosol] + S-glutathionyl-ethacrynic acid [cytosol] -> chenodiol [cytosol] + HCO3- [extracellular] + S-glutathionyl-ethacrynic acid [extracellular]. MAR01888, encoded by SLC7A9 or SLCO1A2 or SLCO1B3. PMID 11076394, 11076396, 14579113. Closed in the default model.
- cholate [extracellular] + HCO3- [cytosol] + S-glutathionyl-2-4-dinitrobenzene [cytosol] -> cholate [cytosol] + HCO3- [extracellular] + S-glutathionyl-2-4-dinitrobenzene [extracellular]. MAR01881, encoded by SLC7A9 or SLCO1A2 or SLCO1B3. PMID 11076394, 11076396, 14579113. Closed in the default model.
- cholate [extracellular] + HCO3- [cytosol] + S-glutathionyl-ethacrynic acid [cytosol] -> cholate [cytosol] + HCO3- [extracellular] + S-glutathionyl-ethacrynic acid [extracellular]. MAR01882, encoded by SLC7A9 or SLCO1A2 or SLCO1B3. PMID 11076394, 11076396, 14579113. Closed in the default model.
- ATP [cytosol] + bilirubin-bisglucuronoside [cytosol] + H2O [cytosol] -> ADP [cytosol] + bilirubin-bisglucuronoside [extracellular] + H+ [cytosol] + Pi [cytosol]. MAR01896, encoded by ABCC2 or ABCC1 or ABCC3. PMID 16983557, 16847695. Closed in the default model.
- glycochenodeoxycholate [extracellular] + 2 Na+ [extracellular] -> glycochenodeoxycholate [cytosol] + 2 Na+ [cytosol]. MAR01867, encoded by SLC10A1 or SLC10A2. PMID 11076396, 11819755, 17404808, 6384004. Closed in the default model.
- ATP [cytosol] + glycochenodeoxycholate [cytosol] + H2O [cytosol] -> ADP [cytosol] + glycochenodeoxycholate [extracellular] + H+ [cytosol] + Pi [cytosol]. MAR01874, encoded by ABCB11 or ABCC3 or ABCC4 or SLC51A or SLC51B. PMID 12663868, 17404808, 11076396. Closed in the default model.